2-Oxocarboxylic acid metabolism - Rosistilla oblonga
KEGG pathway rol01210
Organism: Rosistilla oblonga (Prokaryotes > Bacteria > Planctomycetota > Rosistilla)
Projected from a reference pathway through KEGG orthologs, so not all of it need apply to this organism.
Class: Pathway map

Valine/isoleucine biosynthesis, pyruvate => valine / 2-oxobutanoate => isoleucine (module M00019, complete in this genome)
(1) Pyruvate => (S)-2-Acetolactate. (S)-2-Acetolactate + CO2 <=> 2 Pyruvate (R00226, EC 2.2.1.6). Catalysed by acetolactate synthase I/II/III large subunit: ilvB (CA51_17070); acetolactate synthase I/III small subunit: ilvH (CA51_24640).
(2) (S)-2-Acetolactate <=> 3-Hydroxy-3-methyl-2-oxobutanoic acid (R05071, EC 1.1.1.86). Catalysed by ketol-acid reductoisomerase: ilvC (CA51_24630).
(3) 3-Hydroxy-3-methyl-2-oxobutanoic acid => (R)-2,3-Dihydroxy-3-methylbutanoate. (R)-2,3-Dihydroxy-3-methylbutanoate + NADP+ <=> 3-Hydroxy-3-methyl-2-oxobutanoic acid + NADPH + H+ (R04440, EC 1.1.1.86). Catalysed by ketol-acid reductoisomerase: ilvC.
  Alternative to steps 2-3: (S)-2-Acetolactate => (R)-2,3-Dihydroxy-3-methylbutanoate. (R)-2,3-Dihydroxy-3-methylbutanoate + NADP+ <=> (S)-2-Acetolactate + NADPH + H+ (R04439, EC 1.1.1.86). Catalysed by ketol-acid reductoisomerase: ilvC.
(4) (R)-2,3-Dihydroxy-3-methylbutanoate => 3-Methyl-2-oxobutanoic acid. (R)-2,3-Dihydroxy-3-methylbutanoate <=> 3-Methyl-2-oxobutanoic acid + H2O (R04441, EC 4.2.1.9). Catalysed by dihydroxy-acid dehydratase: ilvD_1 (CA51_01160).
(5) 3-Methyl-2-oxobutanoic acid <=> L-Valine. L-Valine + 2-Oxoglutarate <=> 3-Methyl-2-oxobutanoic acid + L-Glutamate (R01214, EC 2.6.1.42). Catalysed by branched-chain amino acid aminotransferase: ilvE_1 (CA51_21930), ilvE_2 (CA51_45080).
(6) New starting compound: 2-Oxobutanoate => (S)-2-Aceto-2-hydroxybutanoate. Pyruvate + 2-Oxobutanoate <=> (S)-2-Aceto-2-hydroxybutanoate + CO2 (R08648, EC 2.2.1.6). Catalysed by acetolactate synthase I/II/III large subunit: ilvB; acetolactate synthase I/III small subunit: ilvH.
(7) (S)-2-Aceto-2-hydroxybutanoate <=> (R)-3-Hydroxy-3-methyl-2-oxopentanoate (R05069, EC 1.1.1.86). Catalysed by ketol-acid reductoisomerase: ilvC.
(8) (R)-3-Hydroxy-3-methyl-2-oxopentanoate => (R)-2,3-Dihydroxy-3-methylpentanoate. (R)-2,3-Dihydroxy-3-methylpentanoate + NADP+ <=> (R)-3-Hydroxy-3-methyl-2-oxopentanoate + NADPH + H+ (R05068, EC 1.1.1.86). Catalysed by ketol-acid reductoisomerase: ilvC.
(9) (R)-2,3-Dihydroxy-3-methylpentanoate => (S)-3-Methyl-2-oxopentanoic acid. (R)-2,3-Dihydroxy-3-methylpentanoate <=> (S)-3-Methyl-2-oxopentanoic acid + H2O (R05070, EC 4.2.1.9). Catalysed by dihydroxy-acid dehydratase: ilvD_1.
(10) (S)-3-Methyl-2-oxopentanoic acid <=> L-Isoleucine. L-Isoleucine + 2-Oxoglutarate <=> (S)-3-Methyl-2-oxopentanoic acid + L-Glutamate (R02199, EC 2.6.1.42). Catalysed by branched-chain amino acid aminotransferase: ilvE_1, ilvE_2.

Citrate cycle, first carbon oxidation, oxaloacetate => 2-oxoglutarate (module M00010, complete in this genome)
(1) Oxaloacetate + Acetyl-CoA => Citrate. Citrate + CoA <=> Acetyl-CoA + H2O + Oxaloacetate (R00351, EC 2.3.3.1, 2.3.3.5). Catalysed by citrate synthase: gltA2 (CA51_34870); 2-methylcitrate synthase: prpC (CA51_36980).
(2) Citrate => Isocitrate. Citrate <=> cis-Aconitate + H2O (R01325, EC 4.2.1.3). Catalysed by aconitate hydratase: acn (CA51_26170). Then: Isocitrate <=> cis-Aconitate + H2O (R01900, EC 4.2.1.3). Catalysed by aconitate hydratase: acn. Alternatively: Citrate <=> Isocitrate (R01324, EC 4.2.1.3). Catalysed by aconitate hydratase: acn.
(3) Isocitrate => 2-Oxoglutarate. Isocitrate + NADP+ <=> Oxalosuccinate + NADPH + H+ (R01899, EC 1.1.1.42). Catalysed by isocitrate dehydrogenase: icd (CA51_05740). Then: Oxalosuccinate <=> 2-Oxoglutarate + CO2 (R00268, EC 1.1.1.42). Catalysed by isocitrate dehydrogenase: icd. Alternatively: Isocitrate + NADP+ <=> 2-Oxoglutarate + CO2 + NADPH + H+ (R00267, EC 1.1.1.42). Catalysed by isocitrate dehydrogenase: icd.

Ornithine biosynthesis, glutamate => ornithine (module M00028, complete in this genome)
(1) L-Glutamate => N-Acetyl-L-glutamate. Acetyl-CoA + L-Glutamate <=> CoA + N-Acetyl-L-glutamate (R00259, EC 2.3.1.1). Catalysed by amino-acid N-acetyltransferase: argA (CA51_52130); glutamate N-acetyltransferase / amino-acid N-acetyltransferase: argJ (CA51_35780).
(2) N-Acetyl-L-glutamate => N-Acetyl-L-glutamate 5-phosphate. ATP + N-Acetyl-L-glutamate <=> ADP + N-Acetyl-L-glutamate 5-phosphate (R02649, EC 2.7.2.8). Catalysed by acetylglutamate kinase: argB (CA51_21710).
(3) N-Acetyl-L-glutamate 5-phosphate => N-Acetyl-L-glutamate 5-semialdehyde. N-Acetyl-L-glutamate 5-semialdehyde + Orthophosphate + NADP+ <=> N-Acetyl-L-glutamate 5-phosphate + NADPH + H+ (R03443, EC 1.2.1.38). Catalysed by N-acetyl-gamma-glutamyl-phosphate reductase: argC (CA51_29330).
(4) N-Acetyl-L-glutamate 5-semialdehyde => N-Acetylornithine. N-Acetylornithine + 2-Oxoglutarate <=> N-Acetyl-L-glutamate 5-semialdehyde + L-Glutamate (R02283, EC 2.6.1.11). Catalysed by acetylornithine/N-succinyldiaminopimelate aminotransferase: argD_1 (CA51_21700).
(5) N-Acetylornithine => L-Ornithine. N-Acetylornithine + H2O <=> Acetate + L-Ornithine (R00669, EC 3.5.1.16). Catalysed by acetylornithine deacetylase: argE_1 (CA51_02380), argE_2 (CA51_52140). Alternatively: N-Acetylornithine + L-Glutamate <=> L-Ornithine + N-Acetyl-L-glutamate (R02282, EC 2.3.1.35). Catalysed by glutamate N-acetyltransferase / amino-acid N-acetyltransferase: argJ.

Leucine biosynthesis, 2-oxoisovalerate => 2-oxoisocaproate (module M00432, complete in this genome)
(1) 3-Methyl-2-oxobutanoic acid + Acetyl-CoA => alpha-Isopropylmalate. alpha-Isopropylmalate + CoA <=> Acetyl-CoA + 3-Methyl-2-oxobutanoic acid + H2O (R01213, EC 2.3.3.13). Catalysed by 2-isopropylmalate synthase: leuA_1 (CA51_04220), leuA_2 (CA51_24270).
(2) alpha-Isopropylmalate => (2R,3S)-3-Isopropylmalate. alpha-Isopropylmalate <=> 2-Isopropylmaleate + H2O (R03968, EC 4.2.1.33). Catalysed by 3-isopropylmalate/(R)-2-methylmalate dehydratase large subunit: leuC (CA51_49160); 3-isopropylmalate/(R)-2-methylmalate dehydratase small subunit: leuD (CA51_49170). Then: (2R,3S)-3-Isopropylmalate <=> 2-Isopropylmaleate + H2O (R04001, EC 4.2.1.33). Catalysed by 3-isopropylmalate/(R)-2-methylmalate dehydratase large subunit: leuC; 3-isopropylmalate/(R)-2-methylmalate dehydratase small subunit: leuD.
(3) (2R,3S)-3-Isopropylmalate => 4-Methyl-2-oxopentanoate. (2R,3S)-3-Isopropylmalate + NAD+ <=> (2S)-2-Isopropyl-3-oxosuccinate + NADH + H+ (R04426, EC 1.1.1.85). Catalysed by 3-isopropylmalate dehydrogenase: leuB (CA51_38400). Then: 4-Methyl-2-oxopentanoate + CO2 <=> (2S)-2-Isopropyl-3-oxosuccinate (R01652). Non-enzymatic.

Isoleucine biosynthesis, pyruvate => 2-oxobutanoate (module M00535, partly present)
(1) Pyruvate => (R)-2-Methylmalate. Reaction R07399. No gene is listed for this step.
(2) (R)-2-Methylmalate => 2-Methylmaleate. (R)-2-Methylmalate <=> 2-Methylmaleate + H2O (R03896, EC 4.2.1.35). Catalysed by 3-isopropylmalate/(R)-2-methylmalate dehydratase large subunit: leuC; 3-isopropylmalate/(R)-2-methylmalate dehydratase small subunit: leuD.
(3) 2-Methylmaleate => D-erythro-3-Methylmalate. 2-Methylmaleate + H2O <=> D-erythro-3-Methylmalate (R03898, EC 4.2.1.35). Catalysed by 3-isopropylmalate/(R)-2-methylmalate dehydratase large subunit: leuC; 3-isopropylmalate/(R)-2-methylmalate dehydratase small subunit: leuD.
(4) D-erythro-3-Methylmalate => 2-Oxobutanoate. 2-Oxobutanoate + CO2 + NADH + H+ <=> D-erythro-3-Methylmalate + NAD+ (R00994, EC 1.1.1.85). Catalysed by 3-isopropylmalate dehydrogenase: leuB.

Further reactions
  L-Aspartate => 4-Phospho-L-aspartate. ATP + L-Aspartate <=> ADP + 4-Phospho-L-aspartate (R00480, EC 2.7.2.4). Catalysed by aspartate kinase: lysC (CA51_32760).
  4-Phospho-L-aspartate => L-Aspartate 4-semialdehyde. L-Aspartate 4-semialdehyde + Orthophosphate + NADP+ <=> 4-Phospho-L-aspartate + NADPH + H+ (R02291, EC 1.2.1.11). Catalysed by aspartate-semialdehyde dehydrogenase: asd (CA51_08360).
  Links 2-Oxoglutarate + L-Phenylalanine and L-Glutamate + Phenylpyruvate. L-Phenylalanine + 2-Oxoglutarate <=> Phenylpyruvate + L-Glutamate (R00694, EC 2.6.1.1). Catalysed by aspartate aminotransferase: aspC (CA51_49190).
  Links 2-Oxoglutarate + L-Tyrosine and L-Glutamate + 3-(4-Hydroxyphenyl)pyruvate. L-Tyrosine + 2-Oxoglutarate <=> 3-(4-Hydroxyphenyl)pyruvate + L-Glutamate (R00734, EC 2.6.1.1). Catalysed by aspartate aminotransferase: aspC.
  2-Oxoglutarate => Succinyl-CoA. 2 Reduced ferredoxin + Succinyl-CoA + CO2 + 2 H+ <=> 2 Oxidized ferredoxin + 2-Oxoglutarate + CoA (R01197, EC 1.2.7.11, 1.2.7.3). Catalysed by 2-oxoglutarate/2-oxoacid ferredoxin oxidoreductase subunit alpha: korA (CA51_34780); 2-oxoglutarate/2-oxoacid ferredoxin oxidoreductase subunit beta: korB (CA51_34790).
  2-Oxoglutarate => Succinyl-CoA. 2-Oxoglutarate + CoA + NAD+ <=> Succinyl-CoA + CO2 + NADH + H+ (R08549, EC 1.2.1.105). Catalysed by 2-oxoglutarate dehydrogenase E1 component: sucA (CA51_08330); dihydrolipoyl dehydrogenase: lpdA (CA51_02960), lpd (CA51_06100); 2-oxoglutarate dehydrogenase E2 component (dihydrolipoamide succinyltransferase): sucB (CA51_18830).
  2-Oxoadipate => Glutaryl-CoA. 2-Oxoadipate + CoA + NAD+ <=> Glutaryl-CoA + CO2 + NADH + H+ (R01933, EC 1.2.1.-). Catalysed by dihydrolipoyl dehydrogenase: lpdA, lpd; 2-oxoglutarate dehydrogenase E2 component (dihydrolipoamide succinyltransferase): sucB.
  2-Oxoadipate <=> L-2-Aminoadipate. L-2-Aminoadipate + 2-Oxoglutarate <=> 2-Oxoadipate + L-Glutamate (R01939, EC 2.6.1.39). Catalysed by 2-aminoadipate transaminase: lysN (CA51_06260).
  Pyruvate => Acetyl-CoA. Pyruvate + CoA + NAD+ <=> Acetyl-CoA + CO2 + NADH + H+ (R00209, EC 1.2.1.104). Catalysed by pyruvate dehydrogenase E1 component: aceE (CA51_39170); dihydrolipoyl dehydrogenase: lpdA, lpd; pyruvate dehydrogenase E2 component (dihydrolipoyllysine-residue acetyltransferase): pdhC (CA51_39160).
  Pyruvate => Acetyl-CoA. 2 Reduced ferredoxin + Acetyl-CoA + CO2 + 2 H+ <=> 2 Oxidized ferredoxin + Pyruvate + CoA (R01196, EC 1.2.7.11). Catalysed by 2-oxoglutarate/2-oxoacid ferredoxin oxidoreductase subunit alpha: korA; 2-oxoglutarate/2-oxoacid ferredoxin oxidoreductase subunit beta: korB.
  3-Methyl-2-oxobutanoic acid => 2-Methylpropanoyl-CoA. 3-Methyl-2-oxobutanoic acid + CoA + NAD+ <=> 2-Methylpropanoyl-CoA + CO2 + NADH + H+ (R01210, EC 1.2.1.25). Catalysed by dihydrolipoyl dehydrogenase: lpdA, lpd; 2-oxoisovalerate dehydrogenase E1 component: bkdA2 (CA51_18120).
  2-Oxobutanoate <=> (S)-2-Aminobutanoate. (S)-2-Aminobutanoate + 2-Oxoglutarate <=> 2-Oxobutanoate + L-Glutamate (R10991, EC 2.6.1.42). Catalysed by branched-chain amino acid aminotransferase: ilvE_1, ilvE_2.
  (S)-3-Methyl-2-oxopentanoic acid => (S)-2-Methylbutanoyl-CoA. (S)-3-Methyl-2-oxopentanoic acid + CoA + NAD+ <=> (S)-2-Methylbutanoyl-CoA + CO2 + NADH + H+ (R03171, EC 1.2.1.25). Catalysed by dihydrolipoyl dehydrogenase: lpdA, lpd; 2-oxoisovalerate dehydrogenase E1 component: bkdA2.
  Oxaloacetate <=> L-Aspartate. L-Aspartate + 2-Oxoglutarate <=> Oxaloacetate + L-Glutamate (R00355, EC 2.6.1.1). Catalysed by aspartate aminotransferase: aspC.
  alpha-Isopropylmalate => (2R,3S)-3-Isopropylmalate. (2R,3S)-3-Isopropylmalate <=> alpha-Isopropylmalate (R10170, EC 4.2.1.33). Catalysed by 3-isopropylmalate/(R)-2-methylmalate dehydratase large subunit: leuC; 3-isopropylmalate/(R)-2-methylmalate dehydratase small subunit: leuD.
  (2R,3S)-3-Isopropylmalate => 4-Methyl-2-oxopentanoate. (2R,3S)-3-Isopropylmalate + NAD+ <=> 4-Methyl-2-oxopentanoate + CO2 + NADH + H+ (R10052, EC 1.1.1.85). Catalysed by 3-isopropylmalate dehydrogenase: leuB.
  4-Methyl-2-oxopentanoate <=> L-Leucine. L-Leucine + 2-Oxoglutarate <=> 4-Methyl-2-oxopentanoate + L-Glutamate (R01090, EC 2.6.1.42). Catalysed by branched-chain amino acid aminotransferase: ilvE_1, ilvE_2.
  4-Methyl-2-oxopentanoate => 3-Methylbutanoyl-CoA. 4-Methyl-2-oxopentanoate + CoA + NAD+ <=> 3-Methylbutanoyl-CoA + CO2 + NADH + H+ (R01651, EC 1.2.1.25). Catalysed by dihydrolipoyl dehydrogenase: lpdA, lpd; 2-oxoisovalerate dehydrogenase E1 component: bkdA2.
  L-Alanine <=> Pyruvate. L-Alanine + Glyoxylate <=> Pyruvate + Glycine (R00369, EC 2.6.1.-). Catalysed by 2-aminoadipate transaminase: lysN.
  2-(2'-Methylthio)ethylmalic acid <=> 3-(2'-Methylthio)ethylmalic acid (R08620, EC 4.2.1.170). Catalysed by 3-isopropylmalate/(R)-2-methylmalate dehydratase large subunit: leuC.
  Links 2-Oxo-5-methylthiopentanoic acid and Homomethionine. 2-Oxo-5-methylthiopentanoic acid + L-Amino acid <=> Homomethionine + 2-Oxo acid (R08622, EC 2.6.1.-). Catalysed by branched-chain amino acid aminotransferase: ilvE_1, ilvE_2.
  2-(3'-Methylthio)propylmalic acid <=> 3-(3'-Methylthio)propylmalic acid (R08624, EC 4.2.1.170). Catalysed by 3-isopropylmalate/(R)-2-methylmalate dehydratase large subunit: leuC.
  Links 2-Oxo-6-methylthiohexanoic acid and Dihomomethionine. 2-Oxo-6-methylthiohexanoic acid + L-Amino acid <=> Dihomomethionine + 2-Oxo acid (R08626, EC 2.6.1.-). Catalysed by branched-chain amino acid aminotransferase: ilvE_1, ilvE_2.
  2-(4'-Methylthio)butylmalic acid <=> 3-(4'-Methylthio)butylmalic acid (R08628, EC 4.2.1.170). Catalysed by 3-isopropylmalate/(R)-2-methylmalate dehydratase large subunit: leuC.
  2-(5'-Methylthio)pentylmalic acid <=> 3-(5'-Methylthio)pentylmalic acid (R08634, EC 4.2.1.170). Catalysed by 3-isopropylmalate/(R)-2-methylmalate dehydratase large subunit: leuC.
  2-(6'-Methylthio)hexylmalic acid <=> 3-(6'-Methylthio)hexylmalic acid (R08641, EC 4.2.1.170). Catalysed by 3-isopropylmalate/(R)-2-methylmalate dehydratase large subunit: leuC.
  2-(7'-Methylthio)heptylmalic acid <=> 3-(7'-Methylthio)heptylmalic acid (R08645, EC 4.2.1.170). Catalysed by 3-isopropylmalate/(R)-2-methylmalate dehydratase large subunit: leuC.

Modules complete in this genome
  Valine/isoleucine biosynthesis, pyruvate => valine / 2-oxobutanoate => isoleucine (M00019)
  Ornithine biosynthesis, glutamate => ornithine (M00028)
  Citrate cycle, first carbon oxidation, oxaloacetate => 2-oxoglutarate (M00010)
  Citrate cycle, second carbon oxidation, 2-oxoglutarate => oxaloacetate (M00011)
  Leucine biosynthesis, 2-oxoisovalerate => 2-oxoisocaproate (M00432)
  Pyruvate oxidation, pyruvate => acetyl-CoA (M00307)
